Transport in [Eubacterium] ramulus (metagenomic species pangenome msp_0299)
Subsystem of Gut microbiome atlas model msp_0299, a genome-scale metabolic model of [Eubacterium] ramulus (metagenomic species pangenome msp_0299). It holds 161 reactions.
The model file names no subsystems; reactions are grouped by the subsystem or pathway that their identifiers have in BiGG, VMH, KEGG or MetaCyc, so a group may be only a fragment of its pathway.

reaction | equation | compartment | EC | gene rule | PMID
t_Cl | Cl- [boundary] ⇌ Cl- [cytosol] | several | - | - | -
t_Sulfate | Sulfate [boundary] ⇌ Sulfate [cytosol] | several | - | - | -
t_Cu2+ | Cu2+ [boundary] ⇌ Cu2+ [cytosol] | several | - | - | -
t_Mg | Mg [boundary] ⇌ Mg [cytosol] | several | - | - | -
t_Ca2+ | Ca2+ [boundary] ⇌ Ca2+ [cytosol] | several | - | - | -
t_NH3 | NH3 [boundary] ⇌ NH3 [cytosol] | several | - | - | -
t_H2O | H2O [boundary] ⇌ H2O [cytosol] | several | - | - | -
t_Biomass | Biomass [boundary] ⇌ Biomass [cytosol] | several | - | - | -
t_Butyrate | Butyrate [boundary] ⇌ Butyrate [cytosol] | several | - | - | -
t_D-Lactate | D-Lactate [boundary] ⇌ D-Lactate [cytosol] | several | - | - | -
t_Ethanol | Ethanol [boundary] ⇌ Ethanol [cytosol] | several | - | - | -
t_Formate | Formate [boundary] ⇌ Formate [cytosol] | several | - | - | -
t_H2 | H2 [boundary] ⇌ H2 [cytosol] | several | - | - | -
t_L-Lactate | L-Lactate [boundary] ⇌ L-Lactate [cytosol] | several | - | - | -
t_Nitrite | Nitrite [boundary] ⇌ Nitrite [cytosol] | several | - | - | -
t_Phosphate | Phosphate [boundary] ⇌ Phosphate [cytosol] | several | - | - | -
t_Propionate | Propionate [boundary] ⇌ Propionate [cytosol] | several | - | - | -
t_O2 | O2 [boundary] ⇌ O2 [cytosol] | several | - | - | -
t_D-Glucose | D-Glucose [boundary] ⇌ D-Glucose [cytosol] | several | - | - | -
t_CO2 | CO2 [boundary] ⇌ CO2 [cytosol] | several | - | - | -
t_Acetate | Acetate [boundary] ⇌ Acetate [cytosol] | several | - | - | -
t_Succinate | Succinate [boundary] ⇌ Succinate [cytosol] | several | - | - | -
t_(S,S)-2,3-Butanediol | (S,S)-2,3-Butanediol [boundary] ⇌ (S,S)-2,3-Butanediol [cytosol] | several | - | - | -
t_H2S | H2S [boundary] ⇌ H2S [cytosol] | several | - | - | -
t_Fe2 | Fe2+ [boundary] ⇌ Fe2+ [cytosol] | several | - | - | -
t_fe3 | fe3 [boundary] ⇌ fe3 [cytosol] | several | - | - | -
t_Acetaldehyde | Acetaldehyde [boundary] ⇌ Acetaldehyde [cytosol] | several | - | - | -
t_Adenosine | Adenosine [boundary] ⇌ Adenosine [cytosol] | several | - | - | -
t_Allantoin | Allantoin [boundary] ⇌ Allantoin [cytosol] | several | - | - | -
t_AMP | AMP [boundary] ⇌ AMP [cytosol] | several | - | - | -
t_Amylotriose | Amylotriose [boundary] ⇌ Amylotriose [cytosol] | several | - | - | -
t_BIOT | BIOT [boundary] ⇌ BIOT [cytosol] | several | - | - | -
t_Choline | Choline [boundary] ⇌ Choline [cytosol] | several | - | - | -
t_Cytidine | Cytidine [boundary] ⇌ Cytidine [cytosol] | several | - | - | -
t_Cytosine | Cytosine [boundary] ⇌ Cytosine [cytosol] | several | - | - | -
t_DAlanine | D-Alanine [boundary] ⇌ D-Alanine [cytosol] | several | - | - | -
t_Deoxyadenosine | Deoxyadenosine [boundary] ⇌ Deoxyadenosine [cytosol] | several | - | - | -
t_Deoxycytidine | Deoxycytidine [boundary] ⇌ Deoxycytidine [cytosol] | several | - | - | -
t_Deoxyguanosine | Deoxyguanosine [boundary] ⇌ Deoxyguanosine [cytosol] | several | - | - | -
t_Deoxyinosine | Deoxyinosine [boundary] ⇌ Deoxyinosine [cytosol] | several | - | - | -
t_Deoxyuridine | Deoxyuridine [boundary] ⇌ Deoxyuridine [cytosol] | several | - | - | -
t_DRibose | D-Ribose [boundary] ⇌ D-Ribose [cytosol] | several | - | - | -
t_GLUM | GLUM [boundary] ⇌ GLUM [cytosol] | several | - | - | -
t_Glycerol | Glycerol [boundary] ⇌ Glycerol [cytosol] | several | - | - | -
t_GSH | GSH [boundary] ⇌ GSH [cytosol] | several | - | - | -
t_Guanine | Guanine [boundary] ⇌ Guanine [cytosol] | several | - | - | -
t_H2S2O3 | H2S2O3 [boundary] ⇌ H2S2O3 [cytosol] | several | - | - | -
t_Heme | Heme [boundary] ⇌ Heme [cytosol] | several | - | - | -
t_Homocysteine | Homocysteine [boundary] ⇌ Homocysteine [cytosol] | several | - | - | -
t_HYXN | HYXN [boundary] ⇌ HYXN [cytosol] | several | - | - | -
t_Inosine | Inosine [boundary] ⇌ Inosine [cytosol] | several | - | - | -
t_LACT | LACT [boundary] ⇌ LACT [cytosol] | several | - | - | -
t_LAlanine | L-Alanine [boundary] ⇌ L-Alanine [cytosol] | several | - | - | -
t_LArabinose | L-Arabinose [boundary] ⇌ L-Arabinose [cytosol] | several | - | - | -
t_LArginine | L-Arginine [boundary] ⇌ L-Arginine [cytosol] | several | - | - | -
t_LAsparagine | L-Asparagine [boundary] ⇌ L-Asparagine [cytosol] | several | - | - | -
t_LAspartate | L-Aspartate [boundary] ⇌ L-Aspartate [cytosol] | several | - | - | -
t_LCysteine | L-Cysteine [boundary] ⇌ L-Cysteine [cytosol] | several | - | - | -
t_LGlutamate | L-Glutamate [boundary] ⇌ L-Glutamate [cytosol] | several | - | - | -
t_LGlutamine | L-Glutamine [boundary] ⇌ L-Glutamine [cytosol] | several | - | - | -
t_LHistidine | L-Histidine [boundary] ⇌ L-Histidine [cytosol] | several | - | - | -
t_LInositol | L-Inositol [boundary] ⇌ L-Inositol [cytosol] | several | - | - | -
t_LIsoleucine | L-Isoleucine [boundary] ⇌ L-Isoleucine [cytosol] | several | - | - | -
t_LLeucine | L-Leucine [boundary] ⇌ L-Leucine [cytosol] | several | - | - | -
t_LLysine | L-Lysine [boundary] ⇌ L-Lysine [cytosol] | several | - | - | -
t_LMethionine | L-Methionine [boundary] ⇌ L-Methionine [cytosol] | several | - | - | -
t_LPhenylalanine | L-Phenylalanine [boundary] ⇌ L-Phenylalanine [cytosol] | several | - | - | -
t_LThreonine | L-Threonine [boundary] ⇌ L-Threonine [cytosol] | several | - | - | -
t_LTryptophan | L-Tryptophan [boundary] ⇌ L-Tryptophan [cytosol] | several | - | - | -
t_LTyrosine | L-Tyrosine [boundary] ⇌ L-Tyrosine [cytosol] | several | - | - | -
t_LValine | L-Valine [boundary] ⇌ L-Valine [cytosol] | several | - | - | -
t_Maltose | Maltose [boundary] ⇌ Maltose [cytosol] | several | - | - | -
t_Niacin | Niacin [boundary] ⇌ Niacin [cytosol] | several | - | - | -
t_Ornithine | Ornithine [boundary] ⇌ Ornithine [cytosol] | several | - | - | -
t_PPi | PPi [boundary] ⇌ PPi [cytosol] | several | - | - | -
t_Pyridoxol | Pyridoxol [boundary] ⇌ Pyridoxol [cytosol] | several | - | - | -
t_XAN | XAN [boundary] ⇌ XAN [cytosol] | several | - | - | -
t_(R)3Hydroxybutanoate | (R)-3-Hydroxybutanoate [boundary] ⇌ (R)-3-Hydroxybutanoate [cytosol] | several | - | - | -
t_1,3Propanediol | 1,3-Propanediol [boundary] ⇌ 1,3-Propanediol [cytosol] | several | - | - | -
t_5Deoxyadenosine | 5'-Deoxyadenosine [boundary] ⇌ 5'-Deoxyadenosine [cytosol] | several | - | - | -
t_Acetoacetate | Acetoacetate [boundary] ⇌ Acetoacetate [cytosol] | several | - | - | -
t_Calomide | Calomide [boundary] ⇌ Calomide [cytosol] | several | - | - | -
t_Cbl | Cbl [boundary] ⇌ Cbl [cytosol] | several | - | - | -
t_Citrate | Citrate [boundary] ⇌ Citrate [cytosol] | several | - | - | -
t_CysGly | Cys-Gly [boundary] ⇌ Cys-Gly [cytosol] | several | - | - | -
t_Dulcose | Dulcose [boundary] ⇌ Dulcose [cytosol] | several | - | - | -
t_Glycine | Glycine [boundary] ⇌ Glycine [cytosol] | several | - | - | -
t_Glycolaldehyde | Glycolaldehyde [boundary] ⇌ Glycolaldehyde [cytosol] | several | - | - | -
t_LProline | L-Proline [boundary] ⇌ L-Proline [cytosol] | several | - | - | -
t_Maltohexaose | Maltohexaose [boundary] ⇌ Maltohexaose [cytosol] | several | - | - | -
t_Methanol | Methanol [boundary] ⇌ Methanol [cytosol] | several | - | - | -
t_NAcetylDglucosamine | N-Acetyl-D-glucosamine [boundary] ⇌ N-Acetyl-D-glucosamine [cytosol] | several | - | - | -
t_PM | PM [boundary] ⇌ PM [cytosol] | several | - | - | -
t_Putrescine | Putrescine [boundary] ⇌ Putrescine [cytosol] | several | - | - | -
t_Pyridoxal | Pyridoxal [boundary] ⇌ Pyridoxal [cytosol] | several | - | - | -
t_Riboflavin | Riboflavin [boundary] ⇌ Riboflavin [cytosol] | several | - | - | -
t_Sorbitol | Sorbitol [boundary] ⇌ Sorbitol [cytosol] | several | - | - | -
t_Spermidine | Spermidine [boundary] ⇌ Spermidine [cytosol] | several | - | - | -
t_Sucrose | Sucrose [boundary] ⇌ Sucrose [cytosol] | several | - | - | -
t_Taurine | Taurine [boundary] ⇌ Taurine [cytosol] | several | - | - | -
t_Thiamin | Thiamin [boundary] ⇌ Thiamin [cytosol] | several | - | - | -
t_Uracil | Uracil [boundary] ⇌ Uracil [cytosol] | several | - | - | -
t_Uridine | Uridine [boundary] ⇌ Uridine [cytosol] | several | - | - | -
t_Mn2+ | Mn2+ [boundary] ⇌ Mn2+ [cytosol] | several | - | - | -
t_Formaldehyde | Formaldehyde [boundary] ⇌ Formaldehyde [cytosol] | several | - | - | -
t_Fumarate | Fumarate [boundary] ⇌ Fumarate [cytosol] | several | - | - | -
t_Oxidized glutathione | Oxidized glutathione [boundary] ⇌ Oxidized glutathione [cytosol] | several | - | - | -
t_Adenine | Adenine [boundary] ⇌ Adenine [cytosol] | several | - | - | -
t_Nicotinamide | Nicotinamide [boundary] ⇌ Nicotinamide [cytosol] | several | - | - | -
t_Co2+ | Co2+ [boundary] ⇌ Co2+ [cytosol] | several | - | - | -
t_D-Glutamate | D-Glutamate [boundary] ⇌ D-Glutamate [cytosol] | several | - | - | -
t_Chorismate | Chorismate [boundary] ⇌ Chorismate [cytosol] | several | - | - | -
t_Folate | Folate [boundary] ⇌ Folate [cytosol] | several | - | - | -
t_N-Acetyl-D-mannosamine | N-Acetyl-D-mannosamine [boundary] ⇌ N-Acetyl-D-mannosamine [cytosol] | several | - | - | -
t_Siroheme | Siroheme [boundary] ⇌ Siroheme [cytosol] | several | - | - | -
t_Selenate | Selenate [boundary] ⇌ Selenate [cytosol] | several | - | - | -
t_Menaquinone 7 | Menaquinone 7 [boundary] ⇌ Menaquinone 7 [cytosol] | several | - | - | -
NADH dehydrogenase (menaquinone-7 & 4 protons) | NADH [cytosol] + 5 H+ [cytosol] + Menaquinone 7 [cytosol] → NAD [cytosol] + mql7 [cytosol] + 4 H+ [extracellularC] | several | 1.6.5.3 | - | -
NADH dehydrogenase (Menaquinone 7 & 2 protons) | NADH [cytosol] + 3 H+ [cytosol] + Menaquinone 7 [cytosol] → NAD [cytosol] + mql7 [cytosol] + 2 H+ [extracellularC] | several | - | - | -
t_2-Demethylmenaquinone 8 | 2-Demethylmenaquinone 8 [boundary] ⇌ 2-Demethylmenaquinone 8 [cytosol] | several | - | - | -
NADH dehydrogenase (demethylmenaquinone-8 & 3 protons) (periplasm) | NADH [cytosol] + 2-Demethylmenaquinone 8 [cytosol] + H+ [extracellularC] → NAD [cytosol] + 2-Demethylmenaquinol 8 [cytosol] | several | 1.6.5.3 | - | -
NADH dehydrogenase (demethylmenaquinone-8 & 2.8 protons) | NADH [cytosol] + 3.8 H+ [cytosol] + 2-Demethylmenaquinone 8 [cytosol] → NAD [cytosol] + 2-Demethylmenaquinol 8 [cytosol] + 2.8 H+ [extracellularC] | several | 1.6.5.3 | - | -
t_Menaquinone 8 | Menaquinone 8 [boundary] ⇌ Menaquinone 8 [cytosol] | several | - | - | -
NADH dehydrogenase (menaquinone-8 & 3 protons) (periplasm) | NADH [cytosol] + 4 H+ [cytosol] + Menaquinone 8 [cytosol] → NAD [cytosol] + Menaquinol 8 [cytosol] + 3 H+ [extracellularC] | several | 1.6.5.3 | - | -
NADH dehydrogenase (menaquinone-8 & 2 protons) | NADH [cytosol] + 3 H+ [cytosol] + Menaquinone 8 [cytosol] → NAD [cytosol] + Menaquinol 8 [cytosol] + 2 H+ [extracellularC] | several | 1.6.5.3 | - | -
t_Ubiquinone-8 | Ubiquinone-8 [boundary] ⇌ Ubiquinone-8 [cytosol] | several | - | - | -
t_2-Oxobutyrate | 2-Oxobutyrate [boundary] ⇌ 2-Oxobutyrate [cytosol] | several | - | - | -
t_3MOP | 3MOP [boundary] ⇌ 3MOP [cytosol] | several | - | - | -
t_ABEE | ABEE [boundary] ⇌ ABEE [cytosol] | several | - | - | -
t_Neu5Ac | Neu5Ac [boundary] ⇌ Neu5Ac [cytosol] | several | - | - | -
t_Glycerol-3-phosphate | Glycerol-3-phosphate [boundary] ⇌ Glycerol-3-phosphate [cytosol] | several | - | - | -
t_H+ | H+ [boundary] ⇌ H+ [cytosol] | several | - | - | -
t_indol | indol [boundary] ⇌ indol [cytosol] | several | - | - | -
t_Nicotinamide ribonucleotide | Nicotinamide ribonucleotide [boundary] ⇌ Nicotinamide ribonucleotide [cytosol] | several | - | - | -
t_PAN | PAN [boundary] ⇌ PAN [cytosol] | several | - | - | -
t_Pyridoxal phosphate | Pyridoxal phosphate [boundary] ⇌ Pyridoxal phosphate [cytosol] | several | - | - | -
t_Zn2+ | Zn2+ [boundary] ⇌ Zn2+ [cytosol] | several | - | - | -
t_1,2-Diacyl-sn-glycerol dioctadecanoyl | 1,2-Diacyl-sn-glycerol dioctadecanoyl [boundary] ⇌ 1,2-Diacyl-sn-glycerol dioctadecanoyl [cytosol] | several | - | - | -
t_meso-2,6-Diaminopimelate | meso-2,6-Diaminopimelate [boundary] ⇌ meso-2,6-Diaminopimelate [cytosol] | several | - | - | -
t_L-Serine | L-Serine [boundary] ⇌ L-Serine [cytosol] | several | - | - | -
t_D-Fructose | D-Fructose [boundary] ⇌ D-Fructose [cytosol] | several | - | - | -
t_D-Mannose | D-Mannose [boundary] ⇌ D-Mannose [cytosol] | several | - | - | -
t_D-Mannitol | D-Mannitol [boundary] ⇌ D-Mannitol [cytosol] | several | - | - | -
t_beta D-Galactose | beta D-Galactose [boundary] ⇌ beta D-Galactose [cytosol] | several | - | - | -
t_L-Fucose | L-Fucose [boundary] ⇌ L-Fucose [cytosol] | several | - | - | -
t_Arabinan | Arabinan [boundary] ⇌ Arabinan [cytosol] | several | - | - | -
t_Starch | Starch [boundary] ⇌ Starch [cytosol] | several | - | - | -
t_octanoate | octanoate [boundary] ⇌ octanoate [cytosol] | several | - | - | -
t_Melibiose | Melibiose [boundary] ⇌ Melibiose [cytosol] | several | - | - | -
t_Amylose | Amylose [boundary] ⇌ Amylose [cytosol] | several | - | - | -
t_Raffinose_Melitose | Melitose [boundary] ⇌ Melitose [cytosol] | several | - | - | -
t_Isovaleric_acid | Isovaleric acid [boundary] ⇌ Isovaleric acid [cytosol] | several | - | - | -
t_H2O2 | H2O2 [boundary] ⇌ H2O2 [cytosol] | several | - | - | -
NADH dehydrogenase (ubiquinone-8 & 3 protons) (periplasm) | NADH [cytosol] + 4 H+ [cytosol] + Ubiquinone-8 [cytosol] → NAD [cytosol] + Ubiquinol-8 [cytosol] + 3 H+ [extracellularC] | several | 1.6.5.3 | - | -
NADH:ubiquinone oxidoreductase | QH2 [cytosol] → Q [cytosol] + 2 H+ [extracellularC] | several | 1.6.5.3, 1.6.99.3 | - | -
NADH dehydrogenase (ubiquinone-8 & 4 protons) | NADH [cytosol] + 5 H+ [cytosol] + Ubiquinone-8 [cytosol] → NAD [cytosol] + Ubiquinol-8 [cytosol] + 4 H+ [extracellularC] | several | 1.6.5.3 | - | -
NADH dehydrogenase (methylmenaquinone-7 & 4 protons) | NADH [cytosol] + 5 H+ [cytosol] + methylmenaquinone 7 [cytosol] → NAD [cytosol] + methymenaquinol 7 [cytosol] + 4 H+ [extracellularC] | several | 1.6.5.3 | - | -
ATPase, cytosolic | H2O [cytosol] + ATP [cytosol] → ADP [cytosol] + Phosphate [cytosol] + H+ [extracellularC] | several | 3.6.3.6 | - | -
NADH dehydrogenase (ubiquinone-8 & 3.5 protons) | NADH [cytosol] + 4.5 H+ [cytosol] + Ubiquinone-8 [cytosol] → NAD [cytosol] + Ubiquinol-8 [cytosol] + 3.5 H+ [extracellularC] | several | 1.6.5.3 | - | -
t_Sulfite | Sulfite [boundary] ⇌ Sulfite [cytosol] | several | - | - | -
t_Nitrogen | N2 [boundary] ⇌ N2 [cytosol] | several | - | - | -